Cardiolipin Biosynthesis CL(18:1(11Z)/18:3(9Z,12Z,15Z)/20:4(8Z,11Z,14Z,17Z)/20:5(5Z,8Z,11Z,14Z,17Z)) (SMP0085194, PW086212)

Organism: Caenorhabditis elegans
Category: Metabolic

Summary:
Cardiolipin (CL) is an important component of the inner mitochondrial membrane where it constitutes about 20% of the total lipid composition. It is essential for the optimal function of numerous enzymes that are involved in mitochondrial energy metabolism (Wikipedia). Cardiolipin biosynthesis occurs mainly in the mitochondria, but there also exists an alternative synthesis route for CDP-diacylglycerol that takes place in the endoplasmic reticulum. This second route may supplement this pathway. All membrane-localized enzymes are coloured dark green in the image. First, dihydroxyacetone phosphate (or glycerone phosphate) from glycolysis is used by the cytosolic enzyme glycerol-3-phosphate dehydrogenase [NAD(+)] to synthesize sn-glycerol 3-phosphate. Second, the mitochondrial outer membrane enzyme glycerol-3-phosphate acyltransferase esterifies an acyl-group to the sn-1 position of sn-glycerol 3-phosphate to form 1-acyl-sn-glycerol 3-phosphate (lysophosphatidic acid or LPA). Third, the enzyme 1-acyl-sn-glycerol-3-phosphate acyltransferase converts LPA into phosphatidic acid (PA or 1,2-diacyl-sn-glycerol 3-phosphate) by esterifying an acyl-group to the sn-2 position of the glycerol backbone. PA is then transferred to the inner mitochondrial membrane to continue cardiolipin synthesis. Fourth, magnesium-dependent phosphatidate cytidylyltransferase catalyzes the conversion of PA into CDP-diacylglycerol. Fifth, CDP-diacylglycerol--glycerol-3-phosphate 3-phosphatidyltransferase synthesizes phosphatidylglycerophosphate (PGP). Sixth, phosphatidylglycerophosphatase and protein-tyrosine phosphatase dephosphorylates PGP to form phosphatidylglycerol (PG). Last, cardiolipin synthase catalyzes the synthesis of cardiolipin by transferring a phosphatidyl group from a second CDP-diacylglycerol to PG.

Reactions:
1. NADH + Dihydroxyacetone phosphate + Hydrogen Ion => NAD + Glycerol 3-phosphate; enzyme: Glycerol-3-phosphate dehydrogenase [NAD(+)], cytoplasmic (gpdh-2)
2. Glycerol 3-phosphate + cis-Vaccenoyl-CoA => Coenzyme A + LPA(18:1(11Z)/0:0); enzyme: Probable glycerol-3-phosphate acyltransferase, mitochondrial (acl-6)
3. alpha-Linolenoyl-CoA + LPA(18:1(11Z)/0:0) => Coenzyme A + PA(18:1(11Z)/18:3(9Z,12Z,15Z)); enzyme: Putative 1-acyl-sn-glycerol-3-phosphate acyltransferase acl-1 (acl-1)
4. Transport: PA(18:1(11Z)/18:3(9Z,12Z,15Z)) [Mitochondrial Outer Membrane] => PA(18:1(11Z)/18:3(9Z,12Z,15Z)) [Mitochondrial Inner Membrane]
5. Cytidine triphosphate + PA(18:1(11Z)/18:3(9Z,12Z,15Z)) => CDP-DG(18:1(11Z)/18:3(9Z,12Z,15Z)) + Pyrophosphate; enzyme: Phosphatidate cytidylyltransferase (cdgs-1); EC 2.7.7.41
6. CDP-DG(18:1(11Z)/18:3(9Z,12Z,15Z)) + Glycerol 3-phosphate => Cytidine monophosphate + PGP(18:1(11Z)/18:3(9Z,12Z,15Z)); enzyme: CDP-diacylglycerol--glycerol-3-phosphate 3-phosphatidyltransferase (pgs-1); EC 2.7.8.5
7. Water + PGP(18:1(11Z)/18:3(9Z,12Z,15Z)) => PG(18:1(11Z)/18:3(9Z,12Z,15Z)) + Phosphate; enzyme: Uncharacterized protein (F13D11.3)
8. PG(18:1(11Z)/18:3(9Z,12Z,15Z)) + CDP-DG(20:4(8Z,11Z,14Z,17Z)/20:5(5Z,8Z,11Z,14Z,17Z)) => Cytidine monophosphate + CL(18:1(11Z)/18:3(9Z,12Z,15Z)/20:4(8Z,11Z,14Z,17Z)/20:5(5Z,8Z,11Z,14Z,17Z)); enzyme: Probable cardiolipin synthase (CMP-forming) (crls-1)

Linked pathways:
Glycolysis via Dihydroxyacetone phosphate

Proteins:
Probable glycerol-3-phosphate dehydrogenase 2 (gpdh-2, P34517); Probable cardiolipin synthase (CMP-forming) (crls-1, O01916); Uncharacterized protein (F13D11.3, Q19388); CDP-diacylglycerol--glycerol-3-phosphate 3-phosphatidyltransferase (pgs-1, Q9BL79); Phosphatidate cytidylyltransferase (cdgs-1, P53439); Putative 1-acyl-sn-glycerol-3-phosphate acyltransferase acl-1 (acl-1, Q93841); Probable glycerol-3-phosphate acyltransferase, mitochondrial (acl-6, Q22949)

Metabolites:
CDP-DG(18:1(11Z)/18:3(9Z,12Z,15Z)); CDP-DG(20:4(8Z,11Z,14Z,17Z)/20:5(5Z,8Z,11Z,14Z,17Z)); CL(18:1(11Z)/18:3(9Z,12Z,15Z)/20:4(8Z,11Z,14Z,17Z)/20:5(5Z,8Z,11Z,14Z,17Z)); Coenzyme A; Cytidine monophosphate; Cytidine triphosphate; Dihydroxyacetone phosphate; Glycerol 3-phosphate; Hydrogen Ion; LPA(18:1(11Z)/0:0); NAD; NADH; PA(18:1(11Z)/18:3(9Z,12Z,15Z)); PG(18:1(11Z)/18:3(9Z,12Z,15Z)); PGP(18:1(11Z)/18:3(9Z,12Z,15Z)); Phosphate; Pyrophosphate; Water; alpha-Linolenoyl-CoA; cis-Vaccenoyl-CoA